Phosphatidylethanolamine Biosynthesis PE(20:2(11Z,14Z)/14:1(9Z)) (PW152296)

Organism: Bos taurus
Category: Metabolic
Propagated by homology from PW016334

Reactions among these elements
1. Ethanolamine + Adenosine triphosphate => O-Phosphoethanolamine + Adenosine diphosphate + Hydrogen Ion; enzyme: Choline/ethanolamine kinase
2. Cytidine triphosphate + O-Phosphoethanolamine => Pyrophosphate + CDP-ethanolamine; enzyme: Ethanolamine-phosphate cytidylyltransferase (PCYT2)
3. CDP-ethanolamine + DG(20:2(11Z,14Z)/14:1(9Z)/0:0) => Cytidine monophosphate + PE(20:2(11Z,14Z)/14:1(9Z)); enzyme: Choline/ethanolaminephosphotransferase
4. PC(20:2(11Z,14Z)/14:1(9Z)) + L-Serine => Choline + PS(20:2(11Z,14Z)/14:1(9Z)); enzyme: Phosphatidylserine synthase
5. PS(20:2(11Z,14Z)/14:1(9Z)) => PE(20:2(11Z,14Z)/14:1(9Z)) + Carbon dioxide; enzyme: Phosphatidylserine decarboxylase

Proteins
Ethanolamine-phosphate cytidylyltransferase (PCYT2, Q5EA75)

Metabolites
Adenosine diphosphate; Adenosine triphosphate; Carbon dioxide; CDP-ethanolamine; Choline; Cytidine monophosphate; Cytidine triphosphate; DG(20:2(11Z,14Z)/14:1(9Z)/0:0); Ethanolamine; Hydrogen Ion; L-Serine; O-Phosphoethanolamine; PC(20:2(11Z,14Z)/14:1(9Z)); PE(20:2(11Z,14Z)/14:1(9Z)); Phosphatidylcholine; PS(20:2(11Z,14Z)/14:1(9Z)); Pyrophosphate

Summary
Phosphatidylethanolamines (PE) are a class of phospholipids that incorporate a phosphoric acid headgroup into a diacylglycerol backbone. They are the second most abundant phospholipid in eukaryotic cell membranes, and contrary to phosphatidylcholine, it is concentrated with phosphatidylserine in the cell membrane's inner leaflet. In Homo sapiens, there exist two phosphatidylethanolamine biosynthesis pathways. In the visualization, all enzymes that are dark green in colour are membrane-localized. The first pathway synthesizes phosphatidylethanolamine from ethanolamine via the Kennedy pathway. First, the cytosol-localized enzyme choline/ethanolamine kinase catalyzes the conversion of choline into phosphocholine. Second, choline-phosphate cytidylyltransferase, localized to the endoplasmic reticulum membrane, catalyzes the conversion of phosphocholine to CDP-choline. Last, choline/ethanolaminephosphotransferase catalyzes phosphatidylcholine biosynthesis from CDP-choline. It requires either magnesium or manganese ions as cofactors. Phosphatidylethanolamine is also synthesized from phosphatidylserine at the mitochondrial inner membrane by phosphatidylserine decarboxylase. Phosphatidylserine, itself, is synthesized using a base-exchange reaction with phosphatidylcholine. This reaction is catalyzed by phosphatidylserine synthase which is located in the endoplasmic reticulum membrane.